Folate Metabolism in an organism or community that the file does not name
Subsystem of 939 (emmaatlls/git_repository_emma), a genome-scale metabolic model of an organism or community that the file does not name. It holds 12 reactions and 12 genes.
The model file names no subsystems; reactions are grouped by the subsystem or pathway that their identifiers have in BiGG, VMH, KEGG or MetaCyc, so a group may be only a fragment of its pathway.

reaction | equation | compartment | EC | gene rule | PMID
Glycolaldehyde dehydrogenase | Glycolaldehyde + H2O + NAD+ → Glycolate + 2 H+ + NADH | cytosol | 1.2.1.21 | GFFONJ_00524 or GFFONJ_02034 | -
2-amino-4-hydroxy-6-hydroxymethyldihydropteridine diphosphokinase | 2 Amino 4 hydroxy 6 hydroxymethyl 7 8 dihydropteridine + ATP → 2 Amino 4 hydroxy 6 hydroxymethyl 7 8 dihydropteridine diphosphate + AMP + H+ | cytosol | - | GFFONJ_03669 | -
Dihydropteroate synthase | 2 Amino 4 hydroxy 6 hydroxymethyl 7 8 dihydropteridine diphosphate + 4-Aminobenzoate → Dihydropteroate + Diphosphate | cytosol | 2.5.1.15 | GFFONJ_03667 | -
Aminomethyltransferase | 5-Formyltetrahydrofolate + H+ → H2O + 5,10-Methenyltetrahydrofolate | cytosol | 2.1.2.10 | GFFONJ_00241 or GFFONJ_01705 | -
Methenyltetrahydrofolate cyclohydrolase | H2O + 5,10-Methenyltetrahydrofolate ⇌ 10-Formyltetrahydrofolate + H+ | cytosol | 1.5.1.15, 3.5.4.9 | GFFONJ_03587 | -
Formyltetrahydrofolate deformylase | 10-Formyltetrahydrofolate + H2O → Formate + H+ + 5,6,7,8-Tetrahydrofolate | cytosol | 3.5.1.10 | GFFONJ_01376 | -
Glycine Cleavage System | Glycine + NAD+ + 5,6,7,8-Tetrahydrofolate → CO2 + 5,10-Methylenetetrahydrofolate + NADH + Ammonium | cytosol | 1.4.4.2, 1.8.1.4, 2.1.2.10 | GFFONJ_00241 or GFFONJ_00242 or GFFONJ_00244 | -
Methylenetetrahydrofolate dehydrogenase (NADP) | 5,10-Methylenetetrahydrofolate + NADP+ ⇌ 5,10-Methenyltetrahydrofolate + NADPH | cytosol | 1.5.1.5 | GFFONJ_03587 | -
Tetrahydrofolate aminomethyltransferase | H2O + 5,10-Methenyltetrahydrofolate → 5-Formyltetrahydrofolate + H+ | cytosol | 2.1.2.10 | GFFONJ_04010 | -
5 formethyltetrahydrofolate cyclo ligase | 5-Formyltetrahydrofolate + ATP → ADP + 5,10-Methenyltetrahydrofolate + Phosphate | cytosol | 6.3.3.2 | GFFONJ_01705 | -
5-Formyltetrahydrofolate | 5-Formyltetrahydrofolate + L-Glutamate → N-Formyl-L-glutamate + 5,6,7,8-Tetrahydrofolate | cytosol | 2.1.2.5 | - | -
5,10-methylenetetrahydrofolate reductase (NADH) | 2 H+ + 5,10-Methylenetetrahydrofolate + NADH → 5-Methyltetrahydrofolate + NAD+ | cytosol | 1.5.1.20 | GFFONJ_02996 | -